Cardiolipin Biosynthesis CL(8:0/12:0/i-12:0/i-18:0) (SMP0668333)

Organism: Rattus norvegicus
Category: Metabolite Pathway / Metabolic
Propagated by homology from SMP0227335

Description:
Cardiolipin (CL) is an important component of the inner mitochondrial membrane where it constitutes about 20% of the total lipid composition. It is essential for the optimal function of numerous enzymes that are involved in mitochondrial energy metabolism (Wikipedia). Cardiolipin biosynthesis occurs mainly in the mitochondria, but there also exists an alternative synthesis route for CDP-diacylglycerol that takes place in the endoplasmic reticulum. This second route may supplement this pathway. All membrane-localized enzymes are coloured dark green in the image. First, dihydroxyacetone phosphate (or glycerone phosphate) from glycolysis is used by the cytosolic enzyme glycerol-3-phosphate dehydrogenase [NAD(+)] to synthesize sn-glycerol 3-phosphate. Second, the mitochondrial outer membrane enzyme glycerol-3-phosphate acyltransferase esterifies an acyl-group to the sn-1 position of sn-glycerol 3-phosphate to form 1-acyl-sn-glycerol 3-phosphate (lysophosphatidic acid or LPA). Third, the enzyme 1-acyl-sn-glycerol-3-phosphate acyltransferase converts LPA into phosphatidic acid (PA or 1,2-diacyl-sn-glycerol 3-phosphate) by esterifying an acyl-group to the sn-2 position of the glycerol backbone. PA is then transferred to the inner mitochondrial membrane to continue cardiolipin synthesis. Fourth, magnesium-dependent phosphatidate cytidylyltransferase catalyzes the conversion of PA into CDP-diacylglycerol. Fifth, CDP-diacylglycerol--glycerol-3-phosphate 3-phosphatidyltransferase synthesizes phosphatidylglycerophosphate (PGP). Sixth, phosphatidylglycerophosphatase and protein-tyrosine phosphatase dephosphorylates PGP to form phosphatidylglycerol (PG). Last, cardiolipin synthase catalyzes the synthesis of cardiolipin by transferring a phosphatidyl group from a second CDP-diacylglycerol to PG. It requires a divalent metal cation cofactor.

References:
PMID 15057822, PMID 22673903, PMID 15489334, PMID 15632090